One subsystem of ECOR55_model (tsuruubi/ECORMA), a genome-scale metabolic model of an organism or community that the file does not name: 13 reactions and 19 genes.
The model file names no subsystems; reactions are grouped by the subsystem or pathway that their identifiers have in BiGG, VMH, KEGG or MetaCyc, so a group may be only a fragment of its pathway.

- L-Homoserine + Succinyl-CoA => CoA + O-Succinyl-L-homoserine in the cytosol. Homoserine O-succinyltransferase (EC 2.3.1.46), encoded by ECOR55_cds_4111.
- L-Cysteine + O-Succinyl-L-homoserine => L-Cystathionine + H+ + Succinate in the cytosol. O-succinylhomoserine lyase (L-cysteine) (EC 2.5.1.48), encoded by ECOR55_cds_3617.
- L-Cystathionine + H2O => L-Homocysteine + Ammonium + Pyruvate in the cytosol. Cystathionine b-lyase (EC 4.4.1.8), encoded by ECOR55_cds_1025 or ECOR55_cds_1725 or ECOR55_cds_4235.
- S-Adenosyl-L-methionine + L-Homocysteine => S-Adenosyl-L-homocysteine + H+ + L-Methionine in the cytosol. Homocysteine S-methyltransferase (EC 2.1.1.10), encoded by ECOR55_cds_3016.
- S-Adenosyl-L-homocysteine + H2O => Adenine + S-Ribosyl-L-homocysteine in the cytosol. S-adenosylhomocysteine nucleosidase (EC 3.2.2.9), encoded by ECOR55_cds_3940.
- S-Ribosyl-L-homocysteine => 4,5-dihydroxy-2,3-pentanedione + L-Homocysteine in the cytosol. S-ribosylhomocysteine cleavage enzyme (EC 4.4.1.21), encoded by ECOR55_cds_1867.
- 4,5-dihydroxy-2,3-pentanedione => (2R,4S)-2-methyl-2,4-dihydroxydihydrofuran-3-one in the cytosol. 4,5-dihydroxy-2,3-pentanedione cyclization (spontaneous), spontaneous (no gene).
- H2O + (2R,4S)-2-methyl-2,4-dihydroxydihydrofuran-3-one => (2R,4S)-2-methyl-2,3,3,4-tetrahydroxytetrahydrofuran in the cytosol. (2R,4S)-2-methyl-2,3,3,4-tetrahydroxytetrahydrofuran synthesis (spontaneous), spontaneous (no gene).
- 5-Methyltetrahydrofolate + L-Homocysteine => H+ + L-Methionine + 5,6,7,8-Tetrahydrofolate in the cytosol. Methionine synthase (EC 2.1.1.13), encoded by ECOR55_cds_3695 or ECOR55_cds_4106.
- ATP + H2O + L-Methionine => S-Adenosyl-L-methionine + Phosphate + Diphosphate in the cytosol. Methionine adenosyltransferase (EC 2.5.1.6), encoded by ECOR55_cds_4419 or ECOR55_cds_4609.
- S-Adenosyl-L-methionine + Cytosine <=> 5-Methylcytosine + S-Adenosyl-L-homocysteine + H+ in the cytosol. Cytosine 5 methyltransferase (EC 2.1.1.37), no gene assigned.
- L-Methionine Sulfoxide + Reduced thioredoxin => H2O + L-Methionine + Oxidized thioredoxin in the cytosol. L-methionine-S-oxide reductase (EC 1.8.4.13, 1.8.4.14), encoded by ECOR55_cds_0006 or ECOR55_cds_1441 or ECOR55_cds_3743 or (ECOR55_cds_0006 and ECOR55_cds_2768) or (ECOR55_cds_0006 and ECOR55_cds_3270) or (ECOR55_cds_2768 and ECOR55_cds_3743) or (ECOR55_cds_3270 and ECOR55_cds_3743).
- L-methionine-R-sulfoxide + Reduced thioredoxin => H2O + L-Methionine + Oxidized thioredoxin in the cytosol. L-methionine-R-sulfoxide reductase (EC 1.8.4.14), encoded by ECOR55_cds_0006 or ECOR55_cds_1441 or ECOR55_cds_3743 or (ECOR55_cds_0006 and ECOR55_cds_2025) or (ECOR55_cds_0006 and ECOR55_cds_2081) or (ECOR55_cds_2025 and ECOR55_cds_3743) or (ECOR55_cds_2081 and ECOR55_cds_3743).

Subsystem: Methionine Metabolism